Hyphomicrobium-nitrativorans (paromita98/RECONSTRUCTION-OF-GENOME-SCALE-METABOLIC-MODEL): phosphatidylcholine biosynthesis V
Organism: Hyphomicrobium nitrativorans
3 reactions.

1. S-Adenosyl-L-methionine:phosphatidyl-N-dimethylethanolamine N-methyltransferase, EC 2.1.1.71
   H+ + S-Adenosyl-homocysteine + Lecithin => S-Adenosyl-L-methionine + Phosphatidyl-N-dimethylethanolamine  (cytosol)

2. S-Adenosyl-L-methionine:phosphatidylethanolamine N-methyltransferase, EC 2.1.1.17
   S-Adenosyl-L-methionine + Phosphatidylethanolamine => H+ + S-Adenosyl-homocysteine + Phosphatidyl-N-methylethanolamine  (cytosol)

3. S-Adenosyl-L-methionine:phosphatidyl-N-methylethanolamine N-methyltransferase, EC 2.1.1.71
   S-Adenosyl-L-methionine + Phosphatidyl-N-methylethanolamine <=> S-Adenosyl-homocysteine + Phosphatidyl-N-dimethylethanolamine  (cytosol)